Phenylobacterium-zucineum (paromita98/RECONSTRUCTION-OF-GENOME-SCALE-METABOLIC-MODEL): D-galactose degradation IV
Organism: Phenylobacterium zucineum
26 reactions.

1. Glycerol:NAD+ oxidoreductase, EC 1.1.1.1
   NAD + Glycerol <-> H+ + NADH + D-Glyceraldehyde  (cytosol)

2. Glycerol:NADP+ oxidoreductase, EC 1.1.1.21, 1.1.1.139
   NADP + Glycerol <-> H+ + NADPH + D-Glyceraldehyde  (cytosol)

3. Xylitol:NADP+ oxidoreductase, EC 1.1.1.21, 1.1.1.139
   NADP + Xylitol <-> H+ + NADPH + Xylose  (cytosol)

4. L-Arabitol:NAD+ 1-oxidoreductase, EC 1.1.1.21, 1.1.1.139
   NAD + L-Lyxitol <-> H+ + NADH + L-Arabinose  (cytosol)

5. L-Arabitol:NADP+ 1-oxidoreductase, EC 1.1.1.21, 1.1.1.139
   NADP + L-Lyxitol <-> H+ + NADPH + L-Arabinose  (cytosol)

6. D-Glucitol:NADP+ 1-oxidoreductase, EC 1.1.1.21, 1.1.1.139
   NADP + Sorbitol <-> H+ + D-Glucose + NADPH  (cytosol)

7. Propane-1,2-diol:NAD+ 1-oxidoreductase, EC 1.1.1.21, 1.1.1.139
   NADP + 1,2-Propanediol <-> H+ + NADPH + Lactaldehyde  (cytosol)

8. Lactaldehyde:NAD+ 1-oxidoreductase, EC 1.1.1.21, 1.1.1.139
   NAD + Lactaldehyde <-> H+ + NADH + 2-Oxopropanal  (cytosol)

9. (R)-Lactaldehyde:NAD+ oxidoreductase, EC 1.1.1.21, 1.1.1.139
   NAD + D-Lactaldehyde <-> H+ + NADH + 2-Oxopropanal  (cytosol)

10. Lactaldehyde:NAD+ 1-oxidoreductase, EC 1.1.1.21, 1.1.1.139
   NAD + L-Lactaldehyde <-> H+ + NADH + 2-Oxopropanal  (cytosol)

11. Alditol:NAD+ 1-oxidoreductase, EC 1.1.1.21, 1.1.1.139
   NAD + Alditol <-> H+ + NADH + Aldose  (cytosol)

12. Alditol:NADP+ 1-oxidoreductase, EC 1.1.1.21, 1.1.1.139
   NADP + Alditol <-> H+ + NADPH + Aldose  (cytosol)

13. galactitol:NAD+ 1-oxidoreductase, EC 1.1.1.21, 1.1.1.139
   H+ + NADH + Galactose <-> NAD + Dulcose  (cytosol)

14. galactitol:NADP+ 1-oxidoreductase, EC 1.1.1.21, 1.1.1.139
   H+ + NADPH + Galactose <-> NADP + Dulcose  (cytosol)

15. galactitol:NAD+ 1-oxidoreductase, EC 1.1.1.21, 1.1.1.139
   H+ + NADH + beta D-Galactose <-> NAD + Dulcose  (cytosol)

16. galactitol:NAD+ 1-oxidoreductase, EC 1.1.1.21, 1.1.1.139
   H+ + NADH + alpha-D-Galactose <-> NAD + Dulcose  (cytosol)

17. galactitol:NADP+ 1-oxidoreductase, EC 1.1.1.21, 1.1.1.139
   H+ + NADPH + beta D-Galactose <-> NADP + Dulcose  (cytosol)

18. galactitol:NADP+ 1-oxidoreductase, EC 1.1.1.21, 1.1.1.139
   H+ + NADPH + alpha-D-Galactose <-> NADP + Dulcose  (cytosol)

19. xylitol:NADP+ oxidoreductase, EC 1.1.1.21, 1.1.1.139
   NADP + Xylitol <-> H+ + NADPH + alpha-D-Xylose  (cytosol)

20. xylitol:NADP+ oxidoreductase, EC 1.1.1.21, 1.1.1.139
   NADP + Xylitol <-> H+ + NADPH + beta-D-Xylose  (cytosol)

21. L-Arabitol:NAD+ 1-oxidoreductase, EC 1.1.1.21, 1.1.1.139
   NAD + L-Lyxitol <-> H+ + NADH + beta-L-Arabinose  (cytosol)

22. L-Arabitol:NADP+ 1-oxidoreductase, EC 1.1.1.21, 1.1.1.139
   NADP + L-Lyxitol <-> H+ + NADPH + beta-L-Arabinose  (cytosol)

23. L-Arabitol:NAD+ 1-oxidoreductase, EC 1.1.1.21, 1.1.1.139
   NAD + L-Lyxitol <-> H+ + NADH + alpha-L-Arabinose  (cytosol)

24. L-Arabitol:NADP+ 1-oxidoreductase, EC 1.1.1.21, 1.1.1.139
   NADP + L-Lyxitol <-> H+ + NADPH + alpha-L-Arabinose  (cytosol)

25. Propane-1,2-diol:NAD+ 1-oxidoreductase, EC 1.1.1.21, 1.1.1.139
   NADP + (2S)-propane-1,2-diol <-> H+ + NADPH + L-Lactaldehyde  (cytosol)

26. Propane-1,2-diol:NAD+ 1-oxidoreductase, EC 1.1.1.21, 1.1.1.139
   NADP + (R)-1,2-Propanediol <-> H+ + NADPH + D-Lactaldehyde  (cytosol)